Glycine, serine, alanine, and threonine metabolism in Bacillus cereus BAG1O 1
Subsystem of AGORA2 Bacillus cereus BAG1O 1, a genome-scale metabolic model of Bacillus cereus BAG1O 1, version 2.01. It holds 25 reactions and 39 genes.

reaction | equation | compartment | EC | gene rule | PMID
ASPKi: aspartate kinase, irreversible | L-aspartate + ATP -> 4-Phospho-L-aspartate + ADP | cytosol | - | 1053167.3.1682.peg or 1053167.3.4530.peg | -
ASAD: aspartate-semialdehyde dehydrogenase | L-Aspartate 4-semialdehyde + NADP+ + phosphate <-> 4-Phospho-L-aspartate + H+ + NADPH | cytosol | 1.2.1.11 | 1053167.3.2381_2.peg or 1053167.3.4531_2.peg | -
CHOLD: choline dehydrogenase | Choline + NAD+ -> betaine aldehyde + H+ + NADH | cytosol | 1.1.1.-, 1.1.1.1 | WP_000546052.1 or WP_001158508.1 or IC7_RS07045 or WP_000644505.1 or IC7_RS25420 or WP_000645252.1 or IC7_RS23150 | -
BETALDHx: betaine-aldehyde dehydrogenase | betaine aldehyde + H2O + NAD+ -> glycine betaine + 2 H+ + NADH | cytosol | 1.2.1.8 | IC7_RS18945 | -
BETALDHy: betaine-aldehyde dehydrogenase | betaine aldehyde + H2O + NADP+ -> glycine betaine + 2 H+ + NADPH | cytosol | 1.2.1.8 | IC7_RS18945 | -
CREADNH: Creatine amidinohydrolase | creatine + H2O <-> Sarcosine + Urea | cytosol | - | IC7_RS27910 | -
SARCOX: sarcosine oxidase | H2O + O2 + Sarcosine -> formaldehyde + Glycine + Hydrogen peroxide | cytosol | 1.5.3.1 | unknown gene and IC7_RS26130 | -
GCCa: glycine-cleavage complex | Glycine + H+ + Lipoylprotein -> S-Aminomethyldihydrolipoylprotein + CO2 | cytosol | 1.4.4.2 | IC7_RS06360 or IC7_RS06365 | -
GCCb: glycine cleavage complex | S-Aminomethyldihydrolipoylprotein + 5,6,7,8-Tetrahydrofolate -> Dihydrolipolprotein + 5,10-Methylenetetrahydrofolate + Ammonium | cytosol | 2.1.2.10 | (IC7_RS10155 and IC7_RS06370) or (WP_000088583.1 or IC7_RS13780) | -
GCCc: glycine-cleavage complex | Dihydrolipolprotein + NAD+ -> H+ + Lipoylprotein + NADH | cytosol | 1.8.1.4 | (IC7_RS10155 and unknown gene) or (IC7_RS06360 and IC7_RS06365 and IC7_RS10155) | -
GHMT2r: Glycine Hydroxymethyltransferase, Reversible | L-serine + 5,6,7,8-Tetrahydrofolate <-> Glycine + H2O + 5,10-Methylenetetrahydrofolate | cytosol | 2.1.2.1 | 1053167.3.6056.peg | -
GLYATi: glycine C-acetyltransferase irreversible | Acetyl-CoA + Glycine -> L-2-amino-3-oxobutanoic acid + CoA | cytosol | - | 1053167.3.540_4.peg | -
CYSTS2: L-Serine hydro-lyase (adding homocysteine) | Hydrogen sulfide + L-serine -> L-cysteine + H2O | cytosol | - | IC7_RS07055 | -
D_PROHOX: pro-D[c]:oxygen oxidoreductase (deaminating) | O2 + D-proline -> 1-pyrroline-2-carboxylate + Hydrogen peroxide + H+ | cytosol | 1.4.3.3 | IC7_RS26105 or IC7_RS26110 | -
GLYD: glycerate dehydrogenase | H+ + 3-hydroxypyruvate + NADH <-> D-glycerate + NAD+ | cytosol | 1.1.1.29 | (IC7_RS19255 or IC7_RS09715) or (IC7_RS19255 or IC7_RS09715) or (IC7_RS19255 or IC7_RS09715) | -
GLYDy: Glycerate dehydrogenase (NADP) | H+ + 3-hydroxypyruvate + NADPH <-> D-glycerate + NADP+ | cytosol | 1.1.1.79, 1.1.1.81 | (IC7_RS19255 or IC7_RS09715) or (IC7_RS09715 or IC7_RS19255) | -
HSDx: homoserine dehydrogenase (NADH) | L-homoserine + NAD+ <-> L-Aspartate 4-semialdehyde + H+ + NADH | cytosol | 1.1.1.3 | 1053167.3.1831.peg or 1053167.3.2661.peg or 1053167.3.6142.peg | -
HSDy: homoserine dehydrogenase (NADPH) | L-homoserine + NADP+ <-> L-Aspartate 4-semialdehyde + H+ + NADPH | cytosol | 1.1.1.3 | 1053167.3.1831.peg or 1053167.3.2661.peg or 1053167.3.6142.peg | -
HSK: homoserine kinase | ATP + L-homoserine -> ADP + H+ + O-phosphonato-L-homoserine(2-) | cytosol | 2.7.1.39 | 1053167.3.1833_6.peg | -
THRS: Threonine Synthase | H2O + O-phosphonato-L-homoserine(2-) -> phosphate + L-threonine | cytosol | 4.2.3.1 | 1053167.3.1832.peg | -
THRD: L-threonine dehydrogenase | NAD+ + L-threonine -> L-2-amino-3-oxobutanoic acid + H+ + NADH | cytosol | 1.1.1.103 | 1053167.3.541.peg | -
THRD_L: L-Threonine Deaminase | L-threonine -> 2-Oxobutanoate + Ammonium | cytosol | 4.3.1.19 | 1053167.3.1720_3.peg or 1053167.3.2425_2.peg | -
PGCDr: 3-Phospho-D-glycerateNAD+ 2-oxidoreductase | 3-Phospho-D-glycerate + NAD+ <-> 3-phosphonatooxypyruvate(3-) + H+ + NADH | cytosol | 1.1.1.95 | 1053167.3.3193.peg | -
PSERT: Phosphoserine Transaminase | 3-phosphonatooxypyruvate(3-) + L-glutamate -> 2-Oxoglutarate + O-Phospho-L-serine | cytosol | 2.6.1.52 | 1053167.3.3194_2.peg | -
SERD_D: d_Serine deaminase | D-serine -> Ammonium + Pyruvate | cytosol | 4.3.1.18 | IC7_RS20730 or WP_000658330.1 | -